A KEGG organism pathway
Organism: Bacillus cereus NC7401 (Prokaryotes > Bacteria > Bacilli > Bacillus)
The steps and any description are KEGG's general ones. This genome's genes are matched to them by orthology.

Reaction sequence 1:
1. Pyruvate => (S)-2-Acetolactate. (S)-2-Acetolactate + CO2 <=> 2 Pyruvate (R00226, EC 2.2.1.6). Catalysed by acetolactate synthase I/II/III large subunit: BCN_0332, BCN_0865, BCN_1375, BCN_1778; acetolactate synthase I/III small subunit: BCN_1376.
2. (S)-2-Acetolactate <=> 3-Hydroxy-3-methyl-2-oxobutanoic acid (R05071, EC 1.1.1.86). Catalysed by ketol-acid reductoisomerase: BCN_1377, BCN_1779.
3. 3-Hydroxy-3-methyl-2-oxobutanoic acid <=> (R)-2,3-Dihydroxy-3-methylbutanoate. (R)-2,3-Dihydroxy-3-methylbutanoate + NADP+ <=> 3-Hydroxy-3-methyl-2-oxobutanoic acid + NADPH + H+ (R04440, EC 1.1.1.86). Catalysed by ketol-acid reductoisomerase: BCN_1377, BCN_1779.
* Alternative to steps 2-3: (S)-2-Acetolactate => (R)-2,3-Dihydroxy-3-methylbutanoate. (R)-2,3-Dihydroxy-3-methylbutanoate + NADP+ <=> (S)-2-Acetolactate + NADPH + H+ (R04439, EC 1.1.1.86). Catalysed by ketol-acid reductoisomerase: BCN_1377, BCN_1779.
4. (R)-2,3-Dihydroxy-3-methylbutanoate => 3-Methyl-2-oxobutanoic acid. (R)-2,3-Dihydroxy-3-methylbutanoate <=> 3-Methyl-2-oxobutanoic acid + H2O (R04441, EC 4.2.1.9). Catalysed by dihydroxy-acid dehydratase: BCN_1780.
5. 3-Methyl-2-oxobutanoic acid => L-Valine. L-Valine + 2-Oxoglutarate <=> 3-Methyl-2-oxobutanoic acid + L-Glutamate (R01214, EC 2.6.1.42). Catalysed by branched-chain amino acid aminotransferase: BCN_1374, BCN_1777.
6. New starting compound: 2-Oxobutanoate => (S)-2-Aceto-2-hydroxybutanoate. Pyruvate + 2-Oxobutanoate <=> (S)-2-Aceto-2-hydroxybutanoate + CO2 (R08648, EC 2.2.1.6). Catalysed by acetolactate synthase I/II/III large subunit: BCN_0332, BCN_0865, BCN_1375, BCN_1778; acetolactate synthase I/III small subunit: BCN_1376.
7. (S)-2-Aceto-2-hydroxybutanoate <=> (R)-3-Hydroxy-3-methyl-2-oxopentanoate (R05069, EC 1.1.1.86). Catalysed by ketol-acid reductoisomerase: BCN_1377, BCN_1779.
8. (R)-3-Hydroxy-3-methyl-2-oxopentanoate <=> (R)-2,3-Dihydroxy-3-methylpentanoate. (R)-2,3-Dihydroxy-3-methylpentanoate + NADP+ <=> (R)-3-Hydroxy-3-methyl-2-oxopentanoate + NADPH + H+ (R05068, EC 1.1.1.86). Catalysed by ketol-acid reductoisomerase: BCN_1377, BCN_1779.
9. (R)-2,3-Dihydroxy-3-methylpentanoate => (S)-3-Methyl-2-oxopentanoic acid. (R)-2,3-Dihydroxy-3-methylpentanoate <=> (S)-3-Methyl-2-oxopentanoic acid + H2O (R05070, EC 4.2.1.9). Catalysed by dihydroxy-acid dehydratase: BCN_1780.
10. (S)-3-Methyl-2-oxopentanoic acid => L-Isoleucine. L-Isoleucine + 2-Oxoglutarate <=> (S)-3-Methyl-2-oxopentanoic acid + L-Glutamate (R02199, EC 2.6.1.42). Catalysed by branched-chain amino acid aminotransferase: BCN_1374, BCN_1777.

Reaction sequence 2:
1. 3-Methyl-2-oxobutanoic acid + Acetyl-CoA => alpha-Isopropylmalate. alpha-Isopropylmalate + CoA <=> Acetyl-CoA + 3-Methyl-2-oxobutanoic acid + H2O (R01213, EC 2.3.3.13). Catalysed by 2-isopropylmalate synthase: BCN_1378.
2. alpha-Isopropylmalate <=> (2R,3S)-3-Isopropylmalate. alpha-Isopropylmalate <=> 2-Isopropylmaleate + H2O (R03968, EC 4.2.1.33). Catalysed by 3-isopropylmalate/(R)-2-methylmalate dehydratase large subunit: BCN_1380; 3-isopropylmalate/(R)-2-methylmalate dehydratase small subunit: BCN_1381. Then: (2R,3S)-3-Isopropylmalate <=> 2-Isopropylmaleate + H2O (R04001, EC 4.2.1.33). Catalysed by 3-isopropylmalate/(R)-2-methylmalate dehydratase large subunit: BCN_1380; 3-isopropylmalate/(R)-2-methylmalate dehydratase small subunit: BCN_1381.
3. (2R,3S)-3-Isopropylmalate => 4-Methyl-2-oxopentanoate. (2R,3S)-3-Isopropylmalate + NAD+ <=> (2S)-2-Isopropyl-3-oxosuccinate + NADH + H+ (R04426, EC 1.1.1.85). Catalysed by 3-isopropylmalate dehydrogenase: BCN_1379. Then: 4-Methyl-2-oxopentanoate + CO2 <=> (2S)-2-Isopropyl-3-oxosuccinate (R01652). Non-enzymatic.

Reaction sequence 3 (genes listed for only part of it):
1. Pyruvate => (R)-2-Methylmalate. Reaction R07399. No gene is listed for this step.
2. (R)-2-Methylmalate => 2-Methylmaleate. (R)-2-Methylmalate <=> 2-Methylmaleate + H2O (R03896, EC 4.2.1.35). Catalysed by 3-isopropylmalate/(R)-2-methylmalate dehydratase large subunit: BCN_1380; 3-isopropylmalate/(R)-2-methylmalate dehydratase small subunit: BCN_1381.
3. 2-Methylmaleate => D-erythro-3-Methylmalate. 2-Methylmaleate + H2O <=> D-erythro-3-Methylmalate (R03898, EC 4.2.1.35). Catalysed by 3-isopropylmalate/(R)-2-methylmalate dehydratase large subunit: BCN_1380; 3-isopropylmalate/(R)-2-methylmalate dehydratase small subunit: BCN_1381.
4. D-erythro-3-Methylmalate => 2-Oxobutanoate. 2-Oxobutanoate + CO2 + NADH + H+ <=> D-erythro-3-Methylmalate + NAD+ (R00994, EC 1.1.1.85). Catalysed by 3-isopropylmalate dehydrogenase: BCN_1379.

Further reactions:
* L-Threonine => 2-Oxobutanoate. L-Threonine <=> 2-Oxobutanoate + Ammonia (R00996, EC 4.3.1.19). Catalysed by threonine dehydratase: BCN_2381, BCN_1781.
* 3-Methyl-2-oxobutanoic acid => L-Valine. L-Valine + H2O + NAD+ <=> 3-Methyl-2-oxobutanoic acid + Ammonia + NADH + H+ (R01434, EC 1.4.1.9). Catalysed by leucine dehydrogenase: BCN_4078.
* (S)-3-Methyl-2-oxopentanoic acid => L-Isoleucine. L-Isoleucine + NAD+ + H2O <=> (S)-3-Methyl-2-oxopentanoic acid + Ammonia + NADH + H+ (R02196, EC 1.4.1.9). Catalysed by leucine dehydrogenase: BCN_4078.
* L-Leucine <=> 4-Methyl-2-oxopentanoate. L-Leucine + H2O + NAD+ <=> 4-Methyl-2-oxopentanoate + Ammonia + NADH + H+ (R01088, EC 1.4.1.9). Catalysed by leucine dehydrogenase: BCN_4078.
* L-Leucine <=> 4-Methyl-2-oxopentanoate. L-Leucine + 2-Oxoglutarate <=> 4-Methyl-2-oxopentanoate + L-Glutamate (R01090, EC 2.6.1.42). Catalysed by branched-chain amino acid aminotransferase: BCN_1374, BCN_1777.

The pathway described above: Valine, leucine and isoleucine biosynthesis - Bacillus cereus NC7401
KEGG pathway bnc00290
Class: Metabolism > Amino acid metabolism

Modules complete in this genome:
* Valine/isoleucine biosynthesis, pyruvate => valine / 2-oxobutanoate => isoleucine (M00019)
* Isoleucine biosynthesis, threonine => 2-oxobutanoate => isoleucine (M00570)
* Leucine biosynthesis, 2-oxoisovalerate => 2-oxoisocaproate (M00432)
